Toluene degradation in Vibrio vulnificus (strain YJ016)
Subsystem of Path2Models BMID000000141316, a genome-scale metabolic model of Vibrio vulnificus (strain YJ016). It holds 3 reactions and 2 genes.
The model assigns no subsystems; reactions are grouped by the KEGG pathway of their KEGG reaction, so a group may be only a fragment of its pathway. Arrows are two-way because the pipeline did not curate directions.

1. dienelactone hydrolase (MNXR58015_i), EC 3.1.1.45
   H2O + 3-Chloro-2-methyldienelactone <=> H(+) + 3-chloro-2-methyl-maleylacetate  (intracellular)
   Genes: VVA0953

2. dienelactone hydrolase (MNXR10797_i), EC 3.1.1.-, 3.1.1.45
   H2O + 2-chloro-5-methyl-dienelactone <=> H(+) + 2-chloro-5-methyl-maleylacetate  (intracellular)
   Genes: VVA0953

3. Toluene,NADPH:oxogen oxidoreductase (3-hydroxylating) (MNXR15357_i), EC 1.14.13.-
   H2O + 3-phenylphenol + NADP(+) <=> H(+) + dioxygen + NADPH + toluene  (intracellular)
   Genes: VV2278

Genes: VVA0953, VV2278